Metabolic pathways - Leminorella grimontii (part 4 of 6)
KEGG pathway lgb01100
Organism: Leminorella grimontii (Prokaryotes > Bacteria > Enterobacteria > Leminorella)
Projected from a reference pathway through KEGG orthologs, so not all of it need apply to this organism.
Only part of this genome's gene assignments is listed here.

[PreQ1 biosynthesis, GTP => 7-Aminomethyl-7-deazaguanine (module M00988, partly present)]
4) 2,5-Diamino-6-(5'-triphosphoryl-3',4'-trihydroxy-2'-oxopentyl)-amino-4-oxopyrimidine <=> 7,8-Dihydroneopterin 3'-triphosphate. Reaction R04639 (folE), as in step 4 of module M00126.
5) 7,8-Dihydroneopterin 3'-triphosphate <=> 6-Carboxy-5,6,7,8-tetrahydropterin. Reaction R09959.
6) 6-Carboxy-5,6,7,8-tetrahydropterin <=> 7-Carboxy-7-carbaguanine. Reaction R10002.
7) 7-Carboxy-7-carbaguanine <=> 7-Cyano-7-carbaguanine. 2 ATP + Ammonia + 7-Carboxy-7-carbaguanine <=> 2 AMP + 2 Diphosphate + 7-Cyano-7-carbaguanine (R09978, EC 6.3.4.20). Catalysed by 7-cyano-7-deazaguanine synthase: queC (V8L73_12465).
8) 7-Cyano-7-carbaguanine <=> 7-Aminomethyl-7-carbaguanine. 7-Aminomethyl-7-carbaguanine + 2 NADP+ <=> 7-Cyano-7-carbaguanine + 2 NADPH + 2 H+ (R07605, EC 1.7.1.13). Catalysed by 7-cyano-7-deazaguanine reductase: queF (V8L73_03720).

[De novo pyrimidine biosynthesis, glutamine (+ PRPP) => UMP (module M00051, partly present)]
1) L-Glutamine <=> Carbamoyl phosphate. 2 ATP + L-Glutamine + HCO3- + H2O <=> 2 ADP + Orthophosphate + L-Glutamate + Carbamoyl phosphate (R00575, EC 6.3.5.5). Catalysed by carbamoyl-phosphate synthase large subunit: carB (V8L73_14085); carbamoyl-phosphate synthase small subunit: carA (V8L73_14090).
2) Carbamoyl phosphate <=> N-Carbamoyl-L-aspartate. Reaction R01397.
3) N-Carbamoyl-L-aspartate <=> (S)-Dihydroorotate. (S)-Dihydroorotate + H2O <=> N-Carbamoyl-L-aspartate (R01993, EC 3.5.2.3). Catalysed by dihydroorotase: V8L73_03795.
4) (S)-Dihydroorotate <=> Orotate. (S)-Dihydroorotate + Quinone <=> Orotate + Hydroquinone (R01868, EC 1.3.5.2). Catalysed by dihydroorotate dehydrogenase: pyrD (V8L73_07830).
5) Orotate + 5-Phospho-alpha-D-ribose 1-diphosphate <=> Orotidine 5'-phosphate. Orotidine 5'-phosphate + Diphosphate <=> Orotate + 5-Phospho-alpha-D-ribose 1-diphosphate (R01870, EC 2.4.2.10). Catalysed by orotate phosphoribosyltransferase: pyrE (V8L73_00995).
6) Orotidine 5'-phosphate <=> UMP. Orotidine 5'-phosphate <=> UMP + CO2 (R00965, EC 4.1.1.23). Catalysed by orotidine-5'-phosphate decarboxylase: pyrF (V8L73_10500).

[Pimeloyl-ACP biosynthesis, BioC-BioH pathway, malonyl-ACP => pimeloyl-ACP (module M00572, partly present)]
1) Malonyl-[acyl-carrier protein] <=> Malonyl-[acp] methyl ester. Reaction R09543.
2) Malonyl-[acp] methyl ester <=> 3-Ketoglutaryl-[acp] methyl ester. Reaction R10115.
3) 3-Ketoglutaryl-[acp] methyl ester <=> 3-Hydroxyglutaryl-[acp] methyl ester. Reaction R10116.
4) 3-Hydroxyglutaryl-[acp] methyl ester <=> Enoylglutaryl-[acp] methyl ester. 3-Hydroxyglutaryl-[acp] methyl ester <=> Enoylglutaryl-[acp] methyl ester + H2O (R10117, EC 4.2.1.59). Catalysed by 3-hydroxyacyl-[acyl-carrier-protein] dehydratase: fabZ.
5) Enoylglutaryl-[acp] methyl ester <=> Glutaryl-[acp] methyl ester. Enoylglutaryl-[acp] methyl ester + NADPH + H+ <=> Glutaryl-[acp] methyl ester + NADP+ (R10118, EC 1.3.1.10). Catalysed by enoyl-[acyl-carrier protein] reductase I: fabI.
6) Glutaryl-[acp] methyl ester <=> 3-Ketopimeloyl-[acp] methyl ester. Reaction R10119.
7) 3-Ketopimeloyl-[acp] methyl ester <=> 3-Hydroxypimeloyl-[acp] methyl ester. Reaction R10120.
8) 3-Hydroxypimeloyl-[acp] methyl ester <=> Enoylpimeloyl-[acp] methyl ester. 3-Hydroxypimeloyl-[acp] methyl ester <=> Enoylpimeloyl-[acp] methyl ester + H2O (R10121, EC 4.2.1.59). Catalysed by 3-hydroxyacyl-[acyl-carrier-protein] dehydratase: fabZ.
9) Enoylpimeloyl-[acp] methyl ester <=> Pimeloyl-[acyl-carrier protein] methyl ester. Enoylpimeloyl-[acp] methyl ester + NADPH + H+ <=> Pimeloyl-[acyl-carrier protein] methyl ester + NADP+ (R10122, EC 1.3.1.10). Catalysed by enoyl-[acyl-carrier protein] reductase I: fabI.
10) Pimeloyl-[acyl-carrier protein] methyl ester <=> Pimeloyl-[acyl-carrier protein]. Pimeloyl-[acyl-carrier protein] methyl ester + H2O <=> Pimeloyl-[acyl-carrier protein] + Methanol (R09725, EC 3.1.1.85). Catalysed by pimeloyl-[acyl-carrier protein] methyl ester esterase: bioH (V8L73_01760).

[Dissimilatory nitrate reduction, nitrate => ammonia (module M00530, partly present)]
1) Nitrate <=> Nitrite. Nitrite + Acceptor + H2O <=> Nitrate + Reduced acceptor (R00798, EC 1.7.99.-). Catalysed by nitrate reductase / nitrite oxidoreductase, beta subunit: narH (V8L73_03435); nitrate reductase gamma subunit: narI (V8L73_03445); nitrate reductase (cytochrome): napA (V8L73_05160); nitrate reductase (cytochrome), electron transfer subunit: napB (V8L73_05175). Alternatively: Nitrate + Hydroquinone <=> Nitrite + Quinone + H2O (R09497, EC 1.7.5.1). Catalysed by nitrate reductase / nitrite oxidoreductase, beta subunit: narH; nitrate reductase gamma subunit: narI. Alternatively: 2 Ferrocytochrome + Nitrate <=> 2 Ferricytochrome + Nitrite + H2O (R03071, EC 1.9.6.1). Catalysed by nitrate reductase (cytochrome): napA.
2) Nitrite <=> Ammonia. Ammonia + 2 H2O + 6 Ferricytochrome c <=> Nitrite + 6 Ferrocytochrome c + 6 H+ (R05712, EC 1.7.2.2). Catalysed by nitrite reductase (cytochrome c-552): nrfA (V8L73_18715).

[Molybdenum cofactor biosynthesis, GTP => molybdenum cofactor (module M00880, partly present)]
1) GTP <=> (8S)-3',8-Cyclo-7,8-dihydroguanosine 5'-triphosphate. GTP + S-Adenosyl-L-methionine + Reduced acceptor <=> (8S)-3',8-Cyclo-7,8-dihydroguanosine 5'-triphosphate + 5'-Deoxyadenosine + L-Methionine + Acceptor (R09394, EC 4.1.99.22). Catalysed by GTP 3',8-cyclase: moaA (V8L73_11525).
2) (8S)-3',8-Cyclo-7,8-dihydroguanosine 5'-triphosphate <=> Precursor Z. (8S)-3',8-Cyclo-7,8-dihydroguanosine 5'-triphosphate + H2O <=> Precursor Z + Diphosphate (R11372, EC 4.6.1.17). Catalysed by cyclic pyranopterin monophosphate synthase: moaC (V8L73_11515).
3) Precursor Z <=> Molybdopterin. Precursor Z + 2 Thiocarboxy-[sulfur-carrier protein] <=> Molybdopterin + 2 Sulfur-carrier protein (R09395, EC 2.8.1.12). Catalysed by molybdopterin synthase catalytic subunit: moaE (V8L73_11505).
4) Molybdopterin <=> Adenylated molybdopterin. ATP + Molybdopterin <=> Diphosphate + Adenylated molybdopterin (R09726, EC 2.7.7.75). Catalysed by molybdopterin adenylyltransferase: moaB (V8L73_11520); molybdopterin adenylyltransferase: mog (V8L73_14185).
5) Adenylated molybdopterin <=> Molybdoenzyme molybdenum cofactor. Reaction R09735.

[Adenine ribonucleotide degradation, AMP => Urate (module M00958, partly present)]
1) AMP <=> IMP. Reaction R00181.
2) IMP <=> Inosine. IMP + H2O <=> Inosine + Orthophosphate (R01126, EC 3.1.3.5). Catalysed by 5'/3'-nucleotidase: surE (V8L73_05825), surE (V8L73_08290).
3) From the substrate of step 1: AMP <=> Adenosine. AMP + H2O <=> Adenosine + Orthophosphate (R00183, EC 3.1.3.5). Catalysed by 5'/3'-nucleotidase: surE.
4) Adenosine <=> Inosine. Adenosine + H2O <=> Inosine + Ammonia (R01560, EC 3.5.4.4). Catalysed by purine-nucleoside/S-methyl-5'-thioadenosine phosphorylase / adenosine deaminase: pgeF (V8L73_05615).
5) Inosine <=> Hypoxanthine. Inosine + Orthophosphate <=> Hypoxanthine + alpha-D-Ribose 1-phosphate (R01863, EC 2.4.2.1). Catalysed by purine-nucleoside/S-methyl-5'-thioadenosine phosphorylase / adenosine deaminase: pgeF; purine/pyrimidine-nucleoside phosphorylase: ppnP (V8L73_09275).
6) Hypoxanthine <=> Xanthine. Reaction R01768 or R01769.
7) Xanthine <=> Urate. Reaction R02103 or R02107.

[CDP-Abe biosynthesis, Glc-1P => CDP-Abe (module M01030, partly present)]
1) D-Glucose 1-phosphate <=> CDP-glucose. CTP + D-Glucose 1-phosphate <=> Diphosphate + CDP-glucose (R00956, EC 2.7.7.33). Catalysed by glucose-1-phosphate cytidylyltransferase: rfbF (V8L73_05335).
2) CDP-glucose <=> CDP-4-dehydro-6-deoxy-D-glucose. CDP-glucose <=> CDP-4-dehydro-6-deoxy-D-glucose + H2O (R02426, EC 4.2.1.45). Catalysed by CDP-glucose 4,6-dehydratase: rfbG (V8L73_05340).
3) CDP-4-dehydro-6-deoxy-D-glucose <=> CDP-4-dehydro-3,6-dideoxy-D-glucose. CDP-4-dehydro-3,6-dideoxy-D-glucose + NAD+ + H2O <=> CDP-4-dehydro-6-deoxy-D-glucose + NADH + H+ (R03391, EC 1.17.1.1). Catalysed by CDP-4-dehydro-6-deoxyglucose reductase, E1: rfbH (V8L73_05345). Alternatively: CDP-4-dehydro-3,6-dideoxy-D-glucose + NADP+ + H2O <=> CDP-4-dehydro-6-deoxy-D-glucose + NADPH + H+ (R03392, EC 1.17.1.1). Catalysed by CDP-4-dehydro-6-deoxyglucose reductase, E1: rfbH.
4) CDP-4-dehydro-3,6-dideoxy-D-glucose <=> CDP-abequose. Reaction R08711.

[C1-unit interconversion, prokaryotes (module M00140, partly present)]
1) Tetrahydrofolate <=> 5,10-Methylenetetrahydrofolate. 5,10-Methylenetetrahydrofolate + Glycine + H2O <=> Tetrahydrofolate + L-Serine (R00945, EC 2.1.2.1). Catalysed by glycine hydroxymethyltransferase: glyA (V8L73_04515).
2) 5,10-Methylenetetrahydrofolate <=> 5,10-Methenyltetrahydrofolate. 5,10-Methylenetetrahydrofolate + NADP+ <=> 5,10-Methenyltetrahydrofolate + NADPH (R01220, EC 1.5.1.5). Catalysed by methylenetetrahydrofolate dehydrogenase (NADP+) / methenyltetrahydrofolate cyclohydrolase: folD (V8L73_12230).
3) 5,10-Methenyltetrahydrofolate <=> 10-Formyltetrahydrofolate. 5,10-Methenyltetrahydrofolate + H2O <=> 10-Formyltetrahydrofolate + H+ (R01655, EC 3.5.4.9). Catalysed by methylenetetrahydrofolate dehydrogenase (NADP+) / methenyltetrahydrofolate cyclohydrolase: folD.
4) 10-Formyltetrahydrofolate <=> Tetrahydrofolate. Reaction R00943.

[Biotin biosynthesis, pimeloyl-ACP/CoA => biotin (module M00123, partly present)]
1) Pimeloyl-[acyl-carrier protein] <=> 8-Amino-7-oxononanoate. Reaction R10124.
2) New starting compound: Pimeloyl-CoA <=> 8-Amino-7-oxononanoate. Reaction R03210.
3) 8-Amino-7-oxononanoate <=> 7,8-Diaminononanoate. S-Adenosyl-L-methionine + 8-Amino-7-oxononanoate <=> S-Adenosyl-4-methylthio-2-oxobutanoate + 7,8-Diaminononanoate (R03231, EC 2.6.1.62). Catalysed by adenosylmethionine---8-amino-7-oxononanoate aminotransferase: bioA (V8L73_12840).
4) 7,8-Diaminononanoate <=> Dethiobiotin. ATP + 7,8-Diaminononanoate + CO2 <=> ADP + Orthophosphate + Dethiobiotin (R03182, EC 6.3.3.3). Catalysed by dethiobiotin synthetase: bioD (V8L73_09465), bioD (V8L73_12850).
5) Dethiobiotin <=> Biotin. Dethiobiotin + Sulfur donor + 2 S-Adenosyl-L-methionine + 2 e- + 2 H+ <=> Biotin + 2 L-Methionine + 2 5'-Deoxyadenosine (R01078, EC 2.8.1.6). Catalysed by biotin synthase: bioB (V8L73_12845).

[Isoleucine biosynthesis, pyruvate => 2-oxobutanoate (module M00535, partly present)]
1) Pyruvate <=> (R)-2-Methylmalate. Reaction R07399.
2) (R)-2-Methylmalate <=> 2-Methylmaleate. (R)-2-Methylmalate <=> 2-Methylmaleate + H2O (R03896, EC 4.2.1.35). Catalysed by 3-isopropylmalate/(R)-2-methylmalate dehydratase large subunit: leuC; 3-isopropylmalate/(R)-2-methylmalate dehydratase small subunit: leuD.
3) 2-Methylmaleate <=> D-erythro-3-Methylmalate. 2-Methylmaleate + H2O <=> D-erythro-3-Methylmalate (R03898, EC 4.2.1.35). Catalysed by 3-isopropylmalate/(R)-2-methylmalate dehydratase large subunit: leuC; 3-isopropylmalate/(R)-2-methylmalate dehydratase small subunit: leuD.
4) D-erythro-3-Methylmalate <=> 2-Oxobutanoate. 2-Oxobutanoate + CO2 + NADH + H+ <=> D-erythro-3-Methylmalate + NAD+ (R00994, EC 1.1.1.85). Catalysed by 3-isopropylmalate dehydrogenase: leuB.

[Glycine cleavage system (module M00621, partly present)]
1) Glycine + Lipoylprotein <=> [Protein]-S8-aminomethyldihydrolipoyllysine + CO2 (R03425, EC 1.4.4.2). Catalysed by glycine cleavage system P protein (glycine dehydrogenase): gcvP (V8L73_03155).
2) [Protein]-S8-aminomethyldihydrolipoyllysine + Tetrahydrofolate <=> Dihydrolipoylprotein + 5,10-Methylenetetrahydrofolate + Ammonia (R04125, EC 2.1.2.10). Catalysed by glycine cleavage system T protein (aminomethyltransferase): gcvT (V8L73_03145).
3) Dihydrolipoylprotein <=> Lipoylprotein. Reaction R03815.
4) From the substrate of step 2: Glycine + Tetrahydrofolate <=> Ammonia + 5,10-Methylenetetrahydrofolate. Glycine + Tetrahydrofolate + NAD+ <=> 5,10-Methylenetetrahydrofolate + Ammonia + CO2 + NADH + H+ (R01221, EC 1.4.1.27). Catalysed by glycine cleavage system P protein (glycine dehydrogenase): gcvP; glycine cleavage system T protein (aminomethyltransferase): gcvT; glycine cleavage system H protein: gcvH (V8L73_03150).

[Cysteine biosynthesis, methionine => cysteine (module M00609, partly present)]
1) L-Methionine <=> S-Adenosyl-L-methionine. Orthophosphate + Diphosphate + S-Adenosyl-L-methionine <=> ATP + L-Methionine + H2O (R00177, EC 2.5.1.6). Catalysed by S-adenosylmethionine synthetase: metK (V8L73_03020).
2) S-Adenosyl-L-methionine <=> S-Adenosyl-L-homocysteine. Reaction R10404.
3) S-Adenosyl-L-homocysteine <=> S-Ribosyl-L-homocysteine. S-Adenosyl-L-homocysteine + H2O <=> S-Ribosyl-L-homocysteine + Adenine (R00194, EC 3.2.2.9). Catalysed by adenosylhomocysteine nucleosidase: mtnN (V8L73_13620).
4) S-Ribosyl-L-homocysteine <=> L-Homocysteine. S-Ribosyl-L-homocysteine <=> (S)-4,5-Dihydroxypentane-2,3-dione + L-Homocysteine (R01291, EC 4.4.1.21). Catalysed by S-ribosylhomocysteine lyase: luxS (V8L73_05515).
5) L-Homocysteine <=> L-Cystathionine. Reaction R10305.
6) L-Cystathionine <=> L-Cysteine. Reaction R01001.

[Serine biosynthesis, glycerate-3P => serine (module M00020, partly present)]
1) 3-Phospho-D-glycerate <=> 3-Phosphonooxypyruvate. Reaction R01513.
2) 3-Phosphonooxypyruvate <=> O-Phospho-L-serine. O-Phospho-L-serine + 2-Oxoglutarate <=> 3-Phosphonooxypyruvate + L-Glutamate (R04173, EC 2.6.1.52). Catalysed by phosphoserine aminotransferase: serC.
3) O-Phospho-L-serine <=> L-Serine. O-Phospho-L-serine + H2O <=> L-Serine + Orthophosphate (R00582, EC 3.1.3.3). Catalysed by phosphoserine phosphatase: serB (V8L73_14280).

[C10-C20 isoprenoid biosynthesis, bacteria (module M00364, partly present)]
1) Dimethylallyl diphosphate + Isopentenyl diphosphate <=> Geranyl diphosphate. Dimethylallyl diphosphate + Isopentenyl diphosphate <=> Diphosphate + Geranyl diphosphate (R01658, EC 2.5.1.1). Catalysed by farnesyl diphosphate synthase: ispA (V8L73_12750).
2) Geranyl diphosphate + Isopentenyl diphosphate <=> trans,trans-Farnesyl diphosphate. Geranyl diphosphate + Isopentenyl diphosphate <=> Diphosphate + trans,trans-Farnesyl diphosphate (R02003, EC 2.5.1.10). Catalysed by farnesyl diphosphate synthase: ispA.
3) trans,trans-Farnesyl diphosphate + Isopentenyl diphosphate <=> Geranylgeranyl diphosphate. Reaction R02061.

[Guanine ribonucleotide degradation, GMP => Urate (module M00959, partly present)]
1) GMP <=> Guanosine. GMP + H2O <=> Guanosine + Orthophosphate (R01227, EC 3.1.3.5). Catalysed by 5'/3'-nucleotidase: surE.
2) Guanosine <=> Guanine. Guanosine + Orthophosphate <=> Guanine + alpha-D-Ribose 1-phosphate (R02147, EC 2.4.2.1). Catalysed by purine-nucleoside/S-methyl-5'-thioadenosine phosphorylase / adenosine deaminase: pgeF; purine/pyrimidine-nucleoside phosphorylase: ppnP.
3) Guanine <=> Xanthine. Reaction R01676.
4) Xanthine <=> Urate. Reaction R02103 or R02107.

[GDP-DDmanHep biosynthesis, sedoheptulose-7P => GDP-DDmanHep (module M01028, partly present)]
1) Sedoheptulose 7-phosphate <=> D-glycero-alpha-D-manno-Heptose 7-phosphate (R09769, EC 5.3.1.28). Catalysed by D-sedoheptulose 7-phosphate isomerase: lpcA.
2) D-glycero-alpha-D-manno-Heptose 7-phosphate <=> D-glycero-alpha-D-manno-Heptose 1,7-bisphosphate. Reaction R09770.
3) D-glycero-alpha-D-manno-Heptose 1,7-bisphosphate <=> D-glycero-alpha-D-manno-Heptose 1-phosphate. D-glycero-alpha-D-manno-Heptose 1,7-bisphosphate + H2O <=> D-glycero-alpha-D-manno-Heptose 1-phosphate + Orthophosphate (R09771, EC 3.1.3.83). Catalysed by D-glycero-D-manno-heptose 1,7-bisphosphate phosphatase: gmhB.
4) D-glycero-alpha-D-manno-Heptose 1-phosphate <=> GDP-D-glycero-alpha-D-manno-heptose. Reaction R09772.

[Further reactions]
* 3-Oxohexanoyl-CoA <=> Butanoyl-CoA + Acetyl-CoA. Acetyl-CoA + Butanoyl-CoA <=> CoA + 3-Oxohexanoyl-CoA (R01177, EC 2.3.1.9). Catalysed by acetyl-CoA C-acetyltransferase: V8L73_16860.
* Acetoacetyl-CoA <=> Acetyl-CoA. 2 Acetyl-CoA <=> CoA + Acetoacetyl-CoA (R00238, EC 2.3.1.9). Catalysed by acetyl-CoA C-acetyltransferase: V8L73_16860.
* Acetyl-CoA <=> Malonyl-CoA. ATP + Acetyl-CoA + HCO3- <=> ADP + Orthophosphate + Malonyl-CoA (R00742, EC 6.4.1.2). Catalysed by acetyl-CoA carboxylase, biotin carboxylase subunit: accC (V8L73_15465); acetyl-CoA carboxylase carboxyl transferase subunit beta: accD (V8L73_12440); acetyl-CoA carboxylase biotin carboxyl carrier protein: accB (V8L73_15460).
* 3-Oxopropanoate <=> 3-Hydroxypropanoate. 3-Hydroxypropanoate + NADP+ <=> 3-Oxopropanoate + NADPH + H+ (R09289, EC 1.1.1.-). Catalysed by 3-hydroxy acid dehydrogenase / malonic semialdehyde reductase: V8L73_09470.
* Malonyl-CoA + Acyl-carrier protein <=> Malonyl-[acyl-carrier protein]. Malonyl-CoA + Acyl-carrier protein <=> CoA + Malonyl-[acyl-carrier protein] (R01626, EC 2.3.1.39). Catalysed by [acyl-carrier-protein] S-malonyltransferase: fabD (V8L73_09065).
* Acetaldehyde <=> Acetyl-CoA. Acetaldehyde + CoA + NAD+ <=> Acetyl-CoA + NADH + H+ (R00228, EC 1.2.1.10). Catalysed by acetaldehyde dehydrogenase / alcohol dehydrogenase: adhE (V8L73_07965).
* 2-Oxoglutarate <=> L-Glutamate. L-Glutamate + NADP+ + H2O <=> 2-Oxoglutarate + Ammonia + NADPH + H+ (R00248, EC 1.4.1.13, 1.4.1.4). Catalysed by glutamate dehydrogenase (NADP+): gdhA (V8L73_01485); glutamate synthase (NADPH) large chain: gltB (V8L73_15150).
* 5'-Methylthioadenosine <=> 5-Methylthio-D-ribose. 5'-Methylthioadenosine + H2O <=> Adenine + 5-Methylthio-D-ribose (R01401, EC 3.2.2.9). Catalysed by adenosylhomocysteine nucleosidase: mtnN.
* 5'-Methylthioadenosine <=> S-Methyl-5-thio-D-ribose 1-phosphate. 5'-Methylthioadenosine + Orthophosphate <=> Adenine + S-Methyl-5-thio-D-ribose 1-phosphate (R01402, EC 2.4.2.28). Catalysed by purine-nucleoside/S-methyl-5'-thioadenosine phosphorylase / adenosine deaminase: pgeF.
* 5-Oxopentanoate <=> Glutarate. 5-Oxopentanoate + NAD+ + H2O <=> Glutarate + NADH + H+ (R02401, EC 1.2.1.20). Catalysed by succinate-semialdehyde dehydrogenase / glutarate-semialdehyde dehydrogenase: V8L73_18340.
* L-2-Aminoadipate <=> 2-Oxoadipate. L-2-Aminoadipate + 2-Oxoglutarate <=> 2-Oxoadipate + L-Glutamate (R01939, EC 2.6.1.39). Catalysed by 2-aminoadipate transaminase: V8L73_09515.
* Hydroxypyruvate <=> D-Glycerate. D-Glycerate + NAD+ <=> Hydroxypyruvate + NADH + H+ (R01388, EC 1.1.1.81). Catalysed by glyoxylate/hydroxypyruvate/2-ketogluconate reductase: ghrB (V8L73_00050).
* D-Glycerate <=> 2-Phospho-D-glycerate. D-Glycerate + ATP <=> 2-Phospho-D-glycerate + ADP (R08572, EC 2.7.1.165). Catalysed by glycerate 2-kinase: V8L73_02240.
* Glyoxylate + L-Glutamate <=> 2-Oxoglutarate + Glycine. Glycine + 2-Oxoglutarate <=> Glyoxylate + L-Glutamate (R00372, EC 2.6.1.-). Catalysed by 2-aminoadipate transaminase: V8L73_09515.
* Glyoxylate <=> Glycine. L-Alanine + Glyoxylate <=> Pyruvate + Glycine (R00369, EC 2.6.1.-). Catalysed by 2-aminoadipate transaminase: V8L73_09515.
* Hydroxypyruvate <=> D-Glycerate. D-Glycerate + NADP+ <=> Hydroxypyruvate + NADPH + H+ (R01392, EC 1.1.1.79, 1.1.1.81). Catalysed by glyoxylate/hydroxypyruvate/2-ketogluconate reductase: ghrB.
* Uridine <=> alpha-D-Ribose 1-phosphate. Uridine + Orthophosphate <=> Uracil + alpha-D-Ribose 1-phosphate (R01876, EC 2.4.2.2). Catalysed by purine/pyrimidine-nucleoside phosphorylase: ppnP.
* D-Xylulose <=> D-Xylulose 5-phosphate. ATP + D-Xylulose <=> ADP + D-Xylulose 5-phosphate (R01639, EC 2.7.1.17). Catalysed by xylulokinase: xylB (V8L73_18100).
* 3,4-Dihydroxy-L-phenylalanine <=> 4,5-seco-Dopa. 3,4-Dihydroxy-L-phenylalanine + Oxygen <=> 4,5-seco-Dopa (R08836, EC 1.13.11.-). Catalysed by 4,5-DOPA dioxygenase extradiol: ygiD (V8L73_14555).
* Coproporphyrin III <=> Fe-coproporphyrin III. Fe-coproporphyrin III + 2 H+ <=> Coproporphyrin III + Fe2+ (R11329, EC 4.99.1.9). Catalysed by protoporphyrin/coproporphyrin ferrochelatase: hemH.
* Nicotinate D-ribonucleotide <=> Deamino-NAD+. ATP + Nicotinate D-ribonucleotide <=> Diphosphate + Deamino-NAD+ (R03005, EC 2.7.7.1, 2.7.7.18). Catalysed by nicotinate-nucleotide adenylyltransferase: nadD (V8L73_12055); bifunctional NMN adenylyltransferase/nudix hydrolase: V8L73_19300.
* 2-Methyl-trans-aconitate <=> (Z)-But-2-ene-1,2,3-tricarboxylate (R11264, EC 5.3.3.-). Catalysed by 2-methylaconitate isomerase: prpF (V8L73_09410), V8L73_15205.
* (Z)-But-2-ene-1,2,3-tricarboxylate <=> (2S,3R)-3-Hydroxybutane-1,2,3-tricarboxylate. (2S,3R)-3-Hydroxybutane-1,2,3-tricarboxylate <=> (Z)-But-2-ene-1,2,3-tricarboxylate + H2O (R04425, EC 4.2.1.99). Catalysed by aconitate hydratase 2 / 2-methylisocitrate dehydratase: acnB; aconitate hydratase A / 2-methylisocitrate dehydratase: acnA.
* N-Acetyl-L-citrulline <=> L-Citrulline. N-Acetyl-L-citrulline + H2O <=> Acetate + L-Citrulline (R09107, EC 3.5.1.16). Catalysed by acetylornithine deacetylase: argE.
* Anthraniloyl-CoA <=> 2-Methylquinolin-4-ol. Anthraniloyl-CoA + 2 Malonyl-CoA <=> 2-Methylquinolin-4-ol + 3 CO2 + 3 CoA (R12049, EC 2.3.1.-). Catalysed by acyl carrier protein: V8L73_19595, V8L73_19600.
* Indoleglycerol phosphate <=> Indole. Indoleglycerol phosphate <=> Indole + D-Glyceraldehyde 3-phosphate (R02340, EC 4.2.1.20). Catalysed by tryptophan synthase alpha chain: trpA (V8L73_08995).
* Acetate <=> Acetyl-CoA. ATP + Acetate + CoA <=> AMP + Diphosphate + Acetyl-CoA (R00235, EC 6.2.1.1). Catalysed by acetyl-CoA synthetase: acs (V8L73_17445).
* CO2 <=> Formate. CO2 + Hydrogen <=> Formate (R12754, EC 1.17.98.5). Catalysed by formate dehydrogenase (hydrogenase) / hydrogen-dependent carbon dioxide reductase: fdhF (V8L73_17840).
* 5,10-Methylenetetrahydrofolate <=> 5-Methyltetrahydrofolate. 5-Methyltetrahydrofolate + NAD+ <=> 5,10-Methylenetetrahydrofolate + NADH + H+ (R07168, EC 1.5.1.54). Catalysed by methylenetetrahydrofolate reductase (NADH): metF (V8L73_01080).
* Thiamin monophosphate <=> Thiamine. Thiamin monophosphate + H2O <=> Thiamine + Orthophosphate (R02135, EC 3.1.3.100). Catalysed by ribosome biogenesis GTPase / thiamine phosphate phosphatase: rsgA (V8L73_16770).
* L-Threonine <=> 2-Oxobutanoate. L-Threonine <=> 2-Oxobutanoate + Ammonia (R00996, EC 4.3.1.19). Catalysed by threonine dehydratase: V8L73_18300, ilvA (V8L73_19075).
* L-Serine <=> O-Acetyl-L-serine. L-Serine + Acetyl-CoA <=> O-Acetyl-L-serine + CoA (R00586, EC 2.3.1.30). Catalysed by serine O-acetyltransferase: cysE (V8L73_01290).
* Ammonia <=> L-Glutamine. ATP + L-Glutamate + Ammonia <=> ADP + Orthophosphate + L-Glutamine (R00253, EC 6.3.1.2). Catalysed by glutamine synthetase: glnA (V8L73_00375).
* Indoleglycerol phosphate <=> L-Tryptophan. L-Serine + Indoleglycerol phosphate <=> L-Tryptophan + D-Glyceraldehyde 3-phosphate + H2O (R02722, EC 4.2.1.20). Catalysed by tryptophan synthase alpha chain: trpA.
* (2R)-3-Sulfolactate <=> 3-Sulfopyruvate. (2R)-3-Sulfolactate + NAD+ <=> 3-Sulfopyruvate + NADH + H+ (R07136, EC 1.1.1.37). Catalysed by malate dehydrogenase: mdh.
* 4-Maleylacetoacetate <=> 4-Fumarylacetoacetate (R03181, EC 5.2.1.2). Catalysed by maleylacetoacetate isomerase: maiA (V8L73_01455).
* Reduced FMN <=> FMN. Reduced FMN + NAD+ <=> FMN + NADH + H+ (R05705, EC 1.5.1.41). Catalysed by NAD(P)H-flavin reductase: fre (V8L73_01580).
* 1-Dephospho-KDO2-lipid A <=> 1-PEtN-KDO2-lipid A. Phosphatidylethanolamine + 1-Dephospho-KDO2-lipid A <=> Diacylglycerol + 1-PEtN-KDO2-lipid A (R12202, EC 2.7.8.43). Catalysed by lipid A ethanolaminephosphotransferase: eptA (V8L73_09715).
* L-Serine <=> Pyruvate. L-Serine <=> Pyruvate + Ammonia (R00220, EC 4.3.1.19). Catalysed by threonine dehydratase: V8L73_18300, ilvA.
* 8-Amino-7-(carboxyamino)nonanoate <=> Dethiobiotin. 8-Amino-7-(carboxyamino)nonanoate + ATP <=> Dethiobiotin + ADP + Orthophosphate (R12934, EC 6.3.3.3). Catalysed by dethiobiotin synthetase: bioD.
* Decaprenol phosphate + UDP-N-acetyl-D-glucosamine <=> GlcNAc-pyrophosphoryldecaprenol. UDP-N-acetyl-D-glucosamine + Decaprenol phosphate <=> UMP + GlcNAc-pyrophosphoryldecaprenol (R12075, EC 2.7.8.35). Catalysed by UDP-GlcNAc:undecaprenyl-phosphate/decaprenyl-phosphate GlcNAc-1-phosphate transferase: wecA (V8L73_19015).
* 1D-myo-Inositol 3-phosphate <=> myo-Inositol. 1D-myo-Inositol 3-phosphate + H2O <=> myo-Inositol + Orthophosphate (R01187, EC 3.1.3.25). Catalysed by myo-inositol-1(or 4)-monophosphatase: suhB (V8L73_04560).
* 6-Phospho-D-gluconate <=> 2-Dehydro-3-deoxy-6-phospho-D-gluconate. 6-Phospho-D-gluconate <=> 2-Dehydro-3-deoxy-6-phospho-D-gluconate + H2O (R02036, EC 4.2.1.12). Catalysed by phosphogluconate dehydratase: edd (V8L73_18820).
* sn-Glycerol 3-phosphate <=> 1-Acyl-sn-glycerol 3-phosphate. sn-Glycerol 3-phosphate + Acyl-CoA <=> 1-Acyl-sn-glycerol 3-phosphate + CoA (R00851, EC 2.3.1.15). Catalysed by glycerol-3-phosphate O-acyltransferase: plsB (V8L73_02530).
* (S)-1-Pyrroline-5-carboxylate <=> L-Proline. L-Proline + NAD+ <=> (S)-1-Pyrroline-5-carboxylate + NADH + H+ (R01248, EC 1.5.1.2). Catalysed by pyrroline-5-carboxylate reductase: proC.
* 1,6-Anhydro-N-acetyl-beta-muramate <=> N-Acetylmuramic acid 6-phosphate. ATP + 1,6-Anhydro-N-acetyl-beta-muramate + H2O <=> ADP + N-Acetylmuramic acid 6-phosphate (R12755, EC 2.7.1.170). Catalysed by anhydro-N-acetylmuramic acid kinase: anmK (V8L73_09150).
* dTDP-4-oxo-6-deoxy-D-glucose <=> dTDP-4-amino-4,6-dideoxy-D-galactose. dTDP-4-amino-4,6-dideoxy-D-galactose + 2-Oxoglutarate <=> dTDP-4-oxo-6-deoxy-D-glucose + L-Glutamate (R04438, EC 2.6.1.59). Catalysed by dTDP-4-amino-4,6-dideoxygalactose transaminase: rffA (V8L73_18980).
* Prephenate <=> 3-(4-Hydroxyphenyl)pyruvate. Prephenate + NAD+ <=> 3-(4-Hydroxyphenyl)pyruvate + CO2 + NADH + H+ (R01728, EC 1.3.1.12). Catalysed by chorismate mutase / prephenate dehydrogenase: tyrA.
* Succinate semialdehyde <=> Succinate. Succinate semialdehyde + NAD+ + H2O <=> Succinate + NADH + H+ (R00713, EC 1.2.1.16). Catalysed by succinate-semialdehyde dehydrogenase / glutarate-semialdehyde dehydrogenase: V8L73_18340.
* Succinate semialdehyde <=> Succinate. Succinate semialdehyde + NADP+ + H2O <=> Succinate + NADPH + H+ (R00714, EC 1.2.1.16, 1.2.1.79). Catalysed by succinate-semialdehyde dehydrogenase / glutarate-semialdehyde dehydrogenase: V8L73_18340.
* alpha-D-Glucose 6-phosphate <=> D-Glucose 1-phosphate. D-Glucose 1-phosphate <=> alpha-D-Glucose 6-phosphate (R00959, EC 5.4.2.2). Catalysed by phosphoglucomutase: pgm.
* L-Arogenate <=> L-Phenylalanine. L-Arogenate <=> L-Phenylalanine + H2O + CO2 (R00691, EC 4.2.1.51). Catalysed by chorismate mutase / prephenate dehydratase: pheA.
* N-Acetyl-D-glucosamine <=> N-Acetyl-D-glucosamine 6-phosphate. ATP + N-Acetyl-D-glucosamine <=> ADP + N-Acetyl-D-glucosamine 6-phosphate (R01201, EC 2.7.1.59). Catalysed by N-acetylglucosamine kinase: nagK (V8L73_10700).
* UDP-N-acetyl-alpha-D-glucosamine <=> UDP-N-acetyl-D-mannosamine (R00420, EC 5.1.3.14). Catalysed by UDP-N-acetylglucosamine 2-epimerase (non-hydrolysing): wecB (V8L73_19005).
* Hexadecanoic acid <=> Palmitoyl-CoA. ATP + Hexadecanoic acid + CoA <=> AMP + Palmitoyl-CoA + Diphosphate (R01280, EC 6.2.1.3). Catalysed by long-chain-fatty-acid---CoA ligase: fadD (V8L73_08780).
* Ubiquinone + NADH + H+ => Ubiquinol + NAD+. Ubiquinone + NADH + H+ + 4 H+ <=> Ubiquinol + NAD+ + 4 H+ (R11945, EC 7.1.1.2). Catalysed by NADH-quinone oxidoreductase subunit A: V8L73_06850; NADH-quinone oxidoreductase subunit E: nuoE (V8L73_06865); NADH-quinone oxidoreductase subunit F: nuoF (V8L73_06870); NADH-quinone oxidoreductase subunit G: nuoG (V8L73_06875); NADH-quinone oxidoreductase subunit H: nuoH (V8L73_06880); NADH-quinone oxidoreductase subunit I: nuoI (V8L73_06885); NADH-quinone oxidoreductase subunit J: nuoJ (V8L73_06890); NADH-quinone oxidoreductase subunit K: nuoK (V8L73_06895); NADH-quinone oxidoreductase subunit L: nuoL (V8L73_06900); NADH-quinone oxidoreductase subunit M: nuoM (V8L73_06905); NADH-quinone oxidoreductase subunit N: nuoN (V8L73_06910).
* D-Ribose 5-phosphate <=> 5-Phospho-alpha-D-ribose 1-diphosphate. ATP + D-Ribose 5-phosphate <=> AMP + 5-Phospho-alpha-D-ribose 1-diphosphate (R01049, EC 2.7.6.1). Catalysed by ribose-phosphate pyrophosphokinase: prs (V8L73_08380).
* 2-Oxoadipate <=> Glutaryl-CoA. 2-Oxoadipate + CoA + NAD+ <=> Glutaryl-CoA + CO2 + NADH + H+ (R01933, EC 1.2.1.-). Catalysed by 2-oxoglutarate dehydrogenase E2 component (dihydrolipoamide succinyltransferase): odhB.
